# Riboflavin metabolism - Thermotoga maritima Tma100
KEGG pathway tmq00740
Organism: Thermotoga maritima Tma100 (Prokaryotes > Bacteria > Thermotogota > Thermotoga)
Projected from a reference pathway through KEGG orthologs, so not all of it need apply to this organism.
Class: Metabolism > Metabolism of cofactors and vitamins

[Riboflavin biosynthesis, plants and bacteria, GTP => riboflavin/FMN/FAD (module M00125, partly present)]
1) GTP => 2,5-Diamino-6-(5-phospho-D-ribosylamino)pyrimidin-4(3H)-one. GTP + 4 H2O <=> Formate + 2,5-Diamino-6-(5-phospho-D-ribosylamino)pyrimidin-4(3H)-one + 2 Orthophosphate (R00425, EC 3.5.4.25). Catalysed by 3,4-dihydroxy 2-butanone 4-phosphate synthase / GTP cyclohydrolase II: THMB_1871.
2) 2,5-Diamino-6-(5-phospho-D-ribosylamino)pyrimidin-4(3H)-one => 5-Amino-6-(5'-phosphoribosylamino)uracil. 2,5-Diamino-6-(5-phospho-D-ribosylamino)pyrimidin-4(3H)-one + H2O <=> 5-Amino-6-(5'-phosphoribosylamino)uracil + Ammonia (R03459, EC 3.5.4.26). Catalysed by diaminohydroxyphosphoribosylaminopyrimidine deaminase / 5-amino-6-(5-phosphoribosylamino)uracil reductase: THMB_1873.
3) 5-Amino-6-(5'-phosphoribosylamino)uracil => 5-Amino-6-(5'-phospho-D-ribitylamino)uracil. 5-Amino-6-(5'-phospho-D-ribitylamino)uracil + NADP+ <=> 5-Amino-6-(5'-phosphoribosylamino)uracil + NADPH + H+ (R03458, EC 1.1.1.193). Catalysed by diaminohydroxyphosphoribosylaminopyrimidine deaminase / 5-amino-6-(5-phosphoribosylamino)uracil reductase: THMB_1873.
4) 5-Amino-6-(5'-phospho-D-ribitylamino)uracil => 5-Amino-6-(1-D-ribitylamino)uracil. Reaction R07280. No gene is listed for this step.
5) New starting compound: D-Ribulose 5-phosphate => L-3,4-Dihydroxybutan-2-one 4-phosphate. D-Ribulose 5-phosphate <=> L-3,4-Dihydroxybutan-2-one 4-phosphate + Formate (R07281, EC 4.1.99.12). Catalysed by 3,4-dihydroxy 2-butanone 4-phosphate synthase / GTP cyclohydrolase II: THMB_1871.
6) 5-Amino-6-(1-D-ribitylamino)uracil + L-3,4-Dihydroxybutan-2-one 4-phosphate => 6,7-Dimethyl-8-(D-ribityl)lumazine. 5-Amino-6-(1-D-ribitylamino)uracil + L-3,4-Dihydroxybutan-2-one 4-phosphate <=> 6,7-Dimethyl-8-(D-ribityl)lumazine + 2 H2O + Orthophosphate (R04457, EC 2.5.1.78). Catalysed by 6,7-dimethyl-8-ribityllumazine synthase: ribH (THMB_1870).
7) 6,7-Dimethyl-8-(D-ribityl)lumazine => Riboflavin. 2 6,7-Dimethyl-8-(D-ribityl)lumazine <=> Riboflavin + 5-Amino-6-(1-D-ribitylamino)uracil (R00066, EC 2.5.1.9). Catalysed by riboflavin synthase: THMB_1872.
8) Riboflavin => FMN. ATP + Riboflavin <=> ADP + FMN (R00549, EC 2.7.1.26). Catalysed by riboflavin kinase / FMN adenylyltransferase: THMB_0879.
9) FMN => FAD. ATP + FMN <=> Diphosphate + FAD (R00161, EC 2.7.7.2). Catalysed by riboflavin kinase / FMN adenylyltransferase: THMB_0879.

[Further reactions]
- Dimethylallyl diphosphate => Dimethylallyl phosphate. Dimethylallyl diphosphate + H2O <=> Dimethylallyl phosphate + Orthophosphate (R12896, EC 3.6.1.-). Catalysed by ADP-ribose diphosphatase: THMB_1206.

[Compounds on the reference map, across all species]
FAD; GTP; FMN; D-Ribulose 5-phosphate; Dimethylallyl diphosphate; Riboflavin; Ribitol; Reduced riboflavin; 5-Amino-6-(5'-phosphoribosylamino)uracil; 2,5-Diamino-6-(5-phospho-D-ribosylamino)pyrimidin-4(3H)-one; FADH2; Prenol; Lumichrome; Reduced FMN; Dimethylbenzimidazole; 6,7-Dimethyl-8-(D-ribityl)lumazine; 5-Amino-6-(5'-phospho-D-ribitylamino)uracil; 5-Amino-6-(1-D-ribitylamino)uracil; 7-Hydroxy-6-methyl-8-ribityllumazine; L-3,4-Dihydroxybutan-2-one 4-phosphate; 2-Amino-5-formylamino-6-(5-phospho-D-ribosylamino)pyrimidin-4(3H)-one; 2,5-Diamino-6-(5-phospho-D-ribitylamino)pyrimidin-4(3H)-one; Dimethylallyl phosphate; Prenylated FMNH2

[Related pathways]
- Pentose phosphate pathway; Pentose and glucuronate interconversions; Purine metabolism; Porphyrin metabolism; Terpenoid backbone biosynthesis
